A KEGG organism pathway
Organism: Psychrobacter sp. KFRI-CH2-11 (Prokaryotes > Bacteria > other Gammaproteobacteria > Psychrobacter)
Genes are placed on KEGG's reference pathway by orthology. The organism may not use every step.

Reactions:
* 5-Carboxy-2-pentenoyl-CoA => (3S)-3-Hydroxyadipyl-CoA. 5-Carboxy-2-pentenoyl-CoA + H2O <=> (3S)-3-Hydroxyadipyl-CoA (R06942, EC 4.2.1.17). Catalysed by 3-hydroxyacyl-CoA dehydrogenase / enoyl-CoA hydratase / 3-hydroxybutyryl-CoA epimerase: AADH33_08230; 3-hydroxyacyl-CoA dehydrogenase / enoyl-CoA hydratase / 3-hydroxybutyryl-CoA epimerase / enoyl-CoA isomerase: fadB (AADH33_01400).
* (3S)-3-Hydroxyadipyl-CoA => 3-Oxoadipyl-CoA. (3S)-3-Hydroxyadipyl-CoA + NAD+ <=> 3-Oxoadipyl-CoA + NADH + H+ (R06941, EC 1.1.1.35). Catalysed by 3-hydroxyacyl-CoA dehydrogenase / enoyl-CoA hydratase / 3-hydroxybutyryl-CoA epimerase: AADH33_08230; 3-hydroxyacyl-CoA dehydrogenase / enoyl-CoA hydratase / 3-hydroxybutyryl-CoA epimerase / enoyl-CoA isomerase: fadB.

Name of this pathway: Caprolactam degradation - Psychrobacter sp. KFRI-CH2-11
KEGG pathway psyk00930
Class: Metabolism > Xenobiotics biodegradation and metabolism
